One subsystem of myb71_corrected (jotech/gapseq), a genome-scale metabolic model of an organism or community that the file does not name: 6 reactions and 9 genes.
The model file names no subsystems; reactions are grouped by the subsystem or pathway that their identifiers have in BiGG, VMH, KEGG or MetaCyc, so a group may be only a fragment of its pathway.

reaction | equation | compartment | EC | gene rule | PMID
(S)-3-Hydroxybutanoyl-CoA:NADP+ oxidoreductase | NADP + (S)-3-Hydroxybutyryl-CoA <-> NADPH + H+ + Acetoacetyl-CoA | cytosol_0 | 1.1.1.157 | ((fig|6666666.289771.peg.2577) or (fig|6666666.289771.peg.991)) or ((fig|6666666.289771.peg.991) or (fig|6666666.289771.peg.2577)) | -
Protocatechuate:oxygen 3,4-oxidoreductase (decyclizing) | O2 + Protocatechuate -> 2 H+ + 3-Carboxy-cis,cis-muconate | cytosol_0 | 1.13.11.3 | (fig|6666666.289771.peg.4071) or (fig|6666666.289771.peg.4072) | -
2-Carboxy-2,5-dihydro-5-oxofuran-2-acetate lyase (decyclizing) | 4-Carboxymuconolactone <-> H+ + 3-Carboxy-cis,cis-muconate | cytosol_0 | 5.5.1.2 | fig|6666666.289771.peg.4070 | -
rxn03871 | H2O + 2-Oxocyclohexane-1-carbonyl-CoA -> 2 H+ + Pimeloyl-CoA | cytosol_0 | 3.1.2.- | fig|6666666.289771.peg.150 | -
4-Carboxymuconolactone carboxy-lyase | H+ + 4-Carboxymuconolactone -> CO2 + 3-oxoadipate-enol-lactone | cytosol_0 | 4.1.1.44 | fig|6666666.289771.peg.4073 | -
4-Carboxymethylbut-3-en-4-olide enol-lactonohydrolase | H2O + 3-oxoadipate-enol-lactone -> H+ + 3-Oxoadipate | cytosol_0 | 3.1.1.24 | (fig|6666666.289771.peg.4074) or (fig|6666666.289771.peg.3066) | -

Subsystem: Benzoate degradation